Organism: Bos taurus
Category: Metabolic
Propagated by homology from PW020293

Description
A triglyceride (TG, triacylglycerol, TAG, or triacylglyceride) is an ester derived from glycerol and three fatty acids. Triglycerides are the main constituents of body fat in humans and other animals, as well as vegetable fat. They are also present in the blood to enable the bidirectional transference of adipose fat and blood glucose from the liver, and are a major component of human skin oils (Wikipedia). De novo biosynthesis of triglycerides is also known as the phosphatidic acid pathway, and it is mainly associated with the liver and adipose tissue. All membrane-localized enzymes are coloured dark green in the image. First, dihydroxyacetone phosphate (or glycerone phosphate) from glycolysis is used by the cytosolic enzyme glycerol-3-phosphate dehydrogenase [NAD(+)] to synthesize sn-glycerol 3-phosphate. Second, the mitochondrial outer membrane enzyme glycerol-3-phosphate acyltransferase esterifies an acyl-group to the sn-1 position of sn-glycerol 3-phosphate to form 1-acyl-sn-glycerol 3-phosphate (lysophosphatidic acid or LPA). The next three steps are localized to the endoplasmic reticulum membrane. The enzyme 1-acyl-sn-glycerol-3-phosphate acyltransferase converts LPA into phosphatidic acid (1,2-diacyl-sn-glycerol 3-phosphate) by esterifying an acyl-group to the sn-2 position of the glycerol backbone. Next, magnesium-dependent phosphatidate phosphatase catalyzes the conversion of phosphatidic acid into diacylglycerol. Last, the enzyme diacylglycerol O-acyltransferase synthesizes triacylglycerol from diacylglycerol and a fatty acyl-CoA.

Reactions
1. NADH + Dihydroxyacetone phosphate + Hydrogen Ion => NAD + Glycerol 3-phosphate; enzyme: Glycerol-3-phosphate dehydrogenase [NAD(+)], cytoplasmic (GPD1)
2. Eicosanoyl-CoA + Glycerol 3-phosphate => Coenzyme A + LPA(20:0/0:0); enzyme: Dihydroxyacetone phosphate acyltransferase (GNPAT)
3. Transport: LPA(20:0/0:0) [Mitochondrial Outer Membrane] => LPA(20:0/0:0) [Endoplasmic Reticulum Membrane]
4. LPA(20:0/0:0) + Eicosapentaenoyl-CoA => Coenzyme A + PA(20:0/20:5(5Z,8Z,11Z,14Z,17Z)); enzyme: 1-acyl-sn-glycerol-3-phosphate acyltransferase alpha (AGPAT1)
5. Water + PA(20:0/20:5(5Z,8Z,11Z,14Z,17Z)) => Phosphate + DG(20:0/20:5(5Z,8Z,11Z,14Z,17Z)/0:0); enzyme: Lipin 1 (LPIN1)
6. DG(20:0/20:5(5Z,8Z,11Z,14Z,17Z)/0:0) + Erucoyl-CoA => Coenzyme A + TG(20:0/20:5(5Z,8Z,11Z,14Z,17Z)/22:1(13Z)); enzyme: Diacylglycerol O-acyltransferase 1 (DGAT1)

Linked pathways
Glycolysis via Dihydroxyacetone phosphate

Proteins
Glycerol-3-phosphate dehydrogenase [NAD(+)], cytoplasmic (GPD1, Q5EA88); Dihydroxyacetone phosphate acyltransferase (GNPAT, A4IF87); Lipin 1 (LPIN1, E1BPE8); Diacylglycerol O-acyltransferase 1 (DGAT1, Q8MK44); 1-acyl-sn-glycerol-3-phosphate acyltransferase alpha (AGPAT1, Q95JH2)

Metabolites
Coenzyme A; DG(20:0/20:5(5Z,8Z,11Z,14Z,17Z)/0:0); Dihydroxyacetone phosphate; Eicosanoyl-CoA; Eicosapentaenoyl-CoA; Erucoyl-CoA; Glycerol 3-phosphate; Hydrogen Ion; LPA(20:0/0:0); NAD; NADH; PA(20:0/20:5(5Z,8Z,11Z,14Z,17Z)); Phosphate; TG(20:0/20:5(5Z,8Z,11Z,14Z,17Z)/22:1(13Z)); Water

References
PMID 8944226

Pathway: De Novo Triacylglycerol Biosynthesis TG(20:0/20:5(5Z,8Z,11Z,14Z,17Z)/22:1(13Z)) (SMP0076282, PW077298)